Pyruvate metabolism in Kocuria palustris MU14 1
Subsystem of EMBL GEMs Kocuria palustris MU14 1, a genome-scale metabolic model of Kocuria palustris MU14 1. It holds 7 reactions and 6 genes.
The model file names no subsystems; reactions are grouped by the subsystem or pathway that their identifiers have in BiGG, VMH, KEGG or MetaCyc, so a group may be only a fragment of its pathway.

1. Acetate kinase (ACKr), EC 2.7.2.15
   Acetate + ATP <=> Acetyl phosphate + ADP  (cytosol)
   Genes: WP_053448024.1

2. Phosphotransacetylase (PTAr), EC 2.3.1.8
   Acetyl-CoA + Phosphate <=> Acetyl phosphate + CoA  (cytosol)
   Genes: WP_053448023.1

3. Acetyl-CoA synthetase (ACS), EC 6.2.1.1
   Acetate + ATP + CoA => Acetyl-CoA + AMP + Diphosphate  (cytosol)
   Genes: WP_006213793.1

4. Aldose reductase (acetol) (ALR3)
   Acetol + H+ + NADPH => (S)-Propane-1,2-diol + NADP+  (cytosol)

5. (S)-Malate:(acceptor) oxidoreductase (DMALRED), EC 1.1.5.4
   FAD + L-Malate => FADH2 + Oxaloacetate  (cytosol)
   Genes: WP_029643882.1

6. Alcohol dehydrogenase  reverse rxn  acetaldehyde   ethanol (ALCD2ir), EC 1.1.1.71
   Acetaldehyde + H+ + NADH => Ethanol + NAD+  (cytosol)
   Genes: WP_053447427.1 or WP_082330985.1

7. Alcohol dehydrogenase (ethanol) (ALCD2x), EC 1.1.1.71
   Ethanol + NAD+ <=> Acetaldehyde + H+ + NADH  (cytosol)
   Genes: WP_053447427.1 or WP_082330985.1

Genes: WP_053448024.1, WP_006213793.1, WP_053447427.1, WP_082330985.1, WP_029643882.1, WP_053448023.1